One subsystem of SRR9275227.asm1 (Gibbons-Lab/2021_microbiome_course_data), a genome-scale metabolic model of an organism or community that the file does not name: 18 reactions.
The model file names no subsystems; reactions are grouped by the subsystem or pathway that their identifiers have in BiGG, VMH, KEGG or MetaCyc, so a group may be only a fragment of its pathway.

reaction | equation | compartment | EC | gene rule | PMID
2 5 diketo D gluconate transport via diffusion  extracellular to periplasm | 2,5-diketo-D-gluconate [extracellular space] <=> 2,5-diketo-D-gluconate [periplasm] | several | - | - | -
Ketogluconate transport via diffusion  extracellular to periplasm | 2-Dehydro-D-gluconate [extracellular space] <=> 2-Dehydro-D-gluconate [periplasm] | several | - | - | -
3OXOADPt LPAREN ex RPAREN | 3-Oxoadipate [extracellular space] <=> 3-Oxoadipate [periplasm] | several | - | - | -
4-Hydroxybenzoate transport (extracellular) | 4-Hydroxybenzoate [extracellular space] <=> 4-Hydroxybenzoate [periplasm] | several | - | - | -
Benzyl alcohol transport via diffusion (extraorganism to periplasm) | Benzyl alcohol [periplasm] <=> Benzyl alcohol [extracellular space] | several | - | - | -
Co transport via diffusion (extracellular to periplasm) | Carbon monoxide [extracellular space] <=> Carbon monoxide [periplasm] | several | - | none (spontaneous) | -
Creatine transport via diffusion  extracellular to periplasm | Creatine cytosol [extracellular space] <=> Creatine cytosol [periplasm] | several | - | - | -
Creatinine transport via diffusion  extracellular to periplasm | Creatinine [extracellular space] <=> Creatinine [periplasm] | several | - | - | -
Ferric-dicitrate transport via ton system (extracellular) | Fe(III)dicitrate [extracellular space] + H+ [periplasm] => Fe(III)dicitrate [periplasm] + H+ [cytosol] | several | - | - | -
Fe-enterobactin transport via ton system (extracellular) | Fe-enterobactin [extracellular space] + H+ [periplasm] => Fe-enterobactin [periplasm] + H+ [cytosol] | several | - | - | -
Glutarate transport via diffusion  extracellular to periplasm | Glutarate [extracellular space] <=> Glutarate [periplasm] | several | - | - | -
Bicarbonate transport via diffusion (extracellular to periplasm) | Bicarbonate [extracellular space] <=> Bicarbonate [periplasm] | several | - | - | -
Indole 3 acetate transport  exterior | Indole 3 acetate [periplasm] <=> Indole 3 acetate [extracellular space] | several | - | - | -
Maltohexaose transport via diffusion (extracellular to periplasm) irreversible | Maltohexaose [extracellular space] => Maltohexaose [periplasm] | several | - | - | -
MaltoseMaltotriose transport via diffusion (extracellular to periplasm) irreversible | Maltose [extracellular space] => Maltose [periplasm] | several | - | - | -
R 3 Hydroxy acid transport diffusion C142  extracellularperiplasm | 3 hydroxy 5Z 8Z tetradecedienic acid [periplasm] <=> 3 hydroxy 5Z 8Z tetradecedienic acid [extracellular space] | several | - | - | -
Salmochelin S4 Fe III transport via ton system extracellular | H+ [periplasm] + Salmochelin-S4-Fe-III [extracellular space] => H+ [cytosol] + Salmochelin-S4-Fe-III [periplasm] | several | - | - | -
Trinitrotoluene transport via diffusion  extracellular to periplasm  irreversible | 2 4 6 Trinitrotoluene [extracellular space] => 2 4 6 Trinitrotoluene [periplasm] | several | - | - | -

Subsystem: Transport, Outer Membrane